Histidine metabolism in Campylobacter showae CSUNSWCD
Subsystem of AGORA 1.03 Campylobacter showae CSUNSWCD, a genome-scale metabolic model of Campylobacter showae CSUNSWCD. It holds 13 reactions and 14 genes.

1. ATP phosphoribosyltransferase, EC 2.4.2.17
   ATP + 5-Phospho-alpha-D-ribose 1-diphosphate → Diphosphate + 1-(5-Phosphoribosyl)-ATP  (cytosol)
   Genes: 1244083.3.peg.344 or 1244083.3.peg.554 or 1244083.3.peg.88

2. phosphoribosyl-ATP pyrophosphatase, EC 3.6.1.31
   Water + 1-(5-Phosphoribosyl)-ATP → proton + Diphosphate + 1-(5-Phosphoribosyl)-AMP  (cytosol)
   Genes: g.25852.CDS.1077 and g.25852.CDS.1077

3. phosphoribosyl-AMP cyclohydrolase, EC 3.5.4.19
   Water + 1-(5-Phosphoribosyl)-AMP → 1-(5-Phosphoribosyl)-5-[(5-phosphoribosylamino)methylideneamino]imidazole-4-carboxamide  (cytosol)
   Genes: g.25852.CDS.1077 and g.25852.CDS.1077

4. 1-(5-phosphoribosyl)-5-[(5-phosphoribosylamino)methylideneamino)imidazole-4-carboxamide isomerase, EC 5.3.1.16
   1-(5-Phosphoribosyl)-5-[(5-phosphoribosylamino)methylideneamino]imidazole-4-carboxamide ⇌ 5-[(5-phospho-1-deoxyribulos-1-ylamino)methylideneamino]-1-(5-phosphoribosyl)imidazole-4-carboxamide  (cytosol)
   Genes: g.25852.CDS.967

5. Imidazole-glycerol-3-phosphate synthase, EC 2.4.2.-, 4.1.3.-, 4.3.2.
   L-glutamine + 5-[(5-phospho-1-deoxyribulos-1-ylamino)methylideneamino]-1-(5-phosphoribosyl)imidazole-4-carboxamide → 5-Amino-1-(5-Phospho-D-ribosyl)imidazole-4-carboxamide + D-erythro-1-(Imidazol-4-yl)glycerol 3-phosphate + L-glutamate(1-) + proton  (cytosol)
   Genes: 1244083.3.peg.343

6. imidazoleglycerol-phosphate dehydratase, EC 4.2.1.19
   D-erythro-1-(Imidazol-4-yl)glycerol 3-phosphate → Water + 3-(Imidazol-4-yl)-2-oxopropyl phosphate  (cytosol)
   Genes: 1244083.3.peg.695

7. Histidinol-phosphate aminotransferase (EC 2.6.1.9)
   2-Oxoglutarate + L-Histidinol phosphate ⇌ L-glutamate(1-) + 3-(Imidazol-4-yl)-2-oxopropyl phosphate  (cytosol)
   Genes: 1244083.3.peg.1475

8. formimidoylglutamase, EC 3.5.3.8
   N-Formimidoyl-L-glutamate + Water + proton → Formamide + L-glutamate(1-)  (cytosol)
   Genes: g.25852.CDS.2296

9. histidinol-phosphatase, EC 3.1.3.15
   Water + L-Histidinol phosphate → L-Histidinol + hydrogenphosphate  (cytosol)
   Genes: 1244083.3.peg.762

10. histidinol dehydrogenase, EC 1.1.1.23
   Water + L-Histidinol + 2 Nicotinamide adenine dinucleotide → 3 proton + L-histidine + 2 Nicotinamide adenine dinucleotide - reduced  (cytosol)
   Genes: 1244083.3.peg.1742 or 1244083.3.peg.2258

11. L-histidinol:NAD+ oxidoreductase
   L-Histidinol + Nicotinamide adenine dinucleotide ⇌ proton + L-Histidinal + Nicotinamide adenine dinucleotide - reduced  (cytosol)
   Genes: g.25852.CDS.2239 or g.25852.CDS.2239

12. L-histidinal:NAD+ oxidoreductase
   Water + L-Histidinal + Nicotinamide adenine dinucleotide → 2 proton + L-histidine + Nicotinamide adenine dinucleotide - reduced  (cytosol)
   Genes: g.25852.CDS.2239 or g.25852.CDS.2239

13. iad[c] amidohydrolase
   Water + Indole-3-acetamide → indole-3-acetate + Ammonium  (cytosol)
   Genes: g.25852.CDS.1906